A KEGG organism pathway
Organism: Vibrio vulnificus CMCP6 (Prokaryotes > Bacteria > other Gammaproteobacteria > Vibrio)
Projected from a reference pathway through KEGG orthologs, so not all of it need apply to this organism.

## Genes
* VV2_1235: Ornithine decarboxylase [K01581; EC 4.1.1.17]
* VV2_1030: Ornithine decarboxylase [K01581; EC 4.1.1.17]
* petA (VV1_0597): ubiquinol-cytochrome c reductase, iron-sulfur subunit [K00411; EC 7.1.1.8]

This pathway is Efferocytosis - Vibrio vulnificus CMCP6.
KEGG pathway vvu04148
Class: Cellular Processes > Transport and catabolism
